Cardiolipin Biosynthesis CL(a-13:0/i-13:0/i-17:0/i-18:0)[rac] (SMP0472310)

Organism: Mus musculus
Category: Metabolite Pathway / Metabolic

Description
Cardiolipin (CL) is an important component of the inner mitochondrial membrane where it constitutes about 20% of the total lipid composition. It is essential for the optimal function of numerous enzymes that are involved in mitochondrial energy metabolism (Wikipedia). Cardiolipin biosynthesis occurs mainly in the mitochondria, but there also exists an alternative synthesis route for CDP-diacylglycerol that takes place in the endoplasmic reticulum. This second route may supplement this pathway. All membrane-localized enzymes are coloured dark green in the image. First, dihydroxyacetone phosphate (or glycerone phosphate) from glycolysis is used by the cytosolic enzyme glycerol-3-phosphate dehydrogenase [NAD(+)] to synthesize sn-glycerol 3-phosphate. Second, the mitochondrial outer membrane enzyme glycerol-3-phosphate acyltransferase esterifies an acyl-group to the sn-1 position of sn-glycerol 3-phosphate to form 1-acyl-sn-glycerol 3-phosphate (lysophosphatidic acid or LPA). Third, the enzyme 1-acyl-sn-glycerol-3-phosphate acyltransferase converts LPA into phosphatidic acid (PA or 1,2-diacyl-sn-glycerol 3-phosphate) by esterifying an acyl-group to the sn-2 position of the glycerol backbone. PA is then transferred to the inner mitochondrial membrane to continue cardiolipin synthesis. Fourth, magnesium-dependent phosphatidate cytidylyltransferase catalyzes the conversion of PA into CDP-diacylglycerol. Fifth, CDP-diacylglycerol--glycerol-3-phosphate 3-phosphatidyltransferase synthesizes phosphatidylglycerophosphate (PGP). Sixth, phosphatidylglycerophosphatase and protein-tyrosine phosphatase dephosphorylates PGP to form phosphatidylglycerol (PG). Last, cardiolipin synthase catalyzes the synthesis of cardiolipin by transferring a phosphatidyl group from a second CDP-diacylglycerol to PG. It requires a divalent metal cation cofactor.

Proteins
Glycerol-3-phosphate dehydrogenase [NAD(+)], cytoplasmic (Gpd1, P13707); Glycerol-3-phosphate dehydrogenase [NAD(+)], cytoplasmic (Gpd1, Q5DTS5); 1-Acyl-sn-glycerol-3-phosphate acyltransferase epsilon (Agpat5, Q9D1E8); 1-acyl-sn-glycerol-3-phosphate acyltransferase epsilon (Agpat5, Q8CGN6); Phosphatidate cytidylyltransferase 2 (Cds2, Q99L43); Phosphatidate cytidylyltransferase 2 (Cds2, Q6NSU1); CDP-diacylglycerol--glycerol-3-phosphate 3-phosphatidyltransferase, mitochondrial (Pgs1, Q8BHF7); CDP-diacylglycerol--glycerol-3-phosphate 3-phosphatidyltransferase, mitochondrial (Pgs1, Q8R4R7); Phosphatidylglycerophosphatase and protein-tyrosine phosphatase 1 (Ptpmt1, Q66GT5); Phosphatidylglycerophosphatase and protein-tyrosine phosphatase 1 (Ptpmt1, Q9D622); Glycerol-3-phosphate acyltransferase; Cardiolipin synthase

Genes in the diagram
Gpam, Crls1

Metabolites
Anteisotridecanoyl-CoA; CDP-DG(a-13:0/i-13:0); CDP-DG(i-17:0/i-18:0); Coenzyme A; Cytidine monophosphate; Cytidine triphosphate; Dihydroxyacetone phosphate; Glycerol 3-phosphate; Hydrogen Ion; Isotridecanoyl-CoA; LysoPA(a-13:0/0:0); NAD; NADH; PA(a-13:0/i-13:0); PG(16:0/16:0); PGP(a-13:0/i-13:0); Phosphate; Pyrophosphate; Water

Reactions among these elements
1. Dihydroxyacetone phosphate + NADH => Glycerol 3-phosphate + NAD; enzyme: Glycerol-3-phosphate dehydrogenase [NAD(+)], cytoplasmic (Gpd1)
2. Anteisotridecanoyl-CoA + Glycerol 3-phosphate => Coenzyme A + LysoPA(a-13:0/0:0); enzyme: Glycerol-3-phosphate acyltransferase
3. LysoPA(a-13:0/0:0) + Isotridecanoyl-CoA => PA(a-13:0/i-13:0) + Coenzyme A; enzyme: 1-Acyl-sn-glycerol-3-phosphate acyltransferase epsilon
4. Cytidine triphosphate + PA(a-13:0/i-13:0) => Pyrophosphate + CDP-DG(a-13:0/i-13:0); enzyme: Phosphatidate cytidylyltransferase 2
5. CDP-DG(a-13:0/i-13:0) + Glycerol 3-phosphate => PGP(a-13:0/i-13:0) + Cytidine monophosphate; enzyme: CDP-diacylglycerol--glycerol-3-phosphate 3-phosphatidyltransferase, mitochondrial

References
PMID 3027100, PMID 3755721, PMID 3015943, PMID 1721057, PMID 16682971, PMID 16141072